Cardiolipin Biosynthesis CL(13:0/13:0/13:0/a-17:0) (SMP0225033)

Organism: Homo sapiens
Category: Metabolite Pathway / Metabolic

Description:
Cardiolipin (CL) is an important component of the inner mitochondrial membrane where it constitutes about 20% of the total lipid composition. It is essential for the optimal function of numerous enzymes that are involved in mitochondrial energy metabolism (Wikipedia). Cardiolipin biosynthesis occurs mainly in the mitochondria, but there also exists an alternative synthesis route for CDP-diacylglycerol that takes place in the endoplasmic reticulum. This second route may supplement this pathway. All membrane-localized enzymes are coloured dark green in the image. First, dihydroxyacetone phosphate (or glycerone phosphate) from glycolysis is used by the cytosolic enzyme glycerol-3-phosphate dehydrogenase [NAD(+)] to synthesize sn-glycerol 3-phosphate. Second, the mitochondrial outer membrane enzyme glycerol-3-phosphate acyltransferase esterifies an acyl-group to the sn-1 position of sn-glycerol 3-phosphate to form 1-acyl-sn-glycerol 3-phosphate (lysophosphatidic acid or LPA). Third, the enzyme 1-acyl-sn-glycerol-3-phosphate acyltransferase converts LPA into phosphatidic acid (PA or 1,2-diacyl-sn-glycerol 3-phosphate) by esterifying an acyl-group to the sn-2 position of the glycerol backbone. PA is then transferred to the inner mitochondrial membrane to continue cardiolipin synthesis. Fourth, magnesium-dependent phosphatidate cytidylyltransferase catalyzes the conversion of PA into CDP-diacylglycerol. Fifth, CDP-diacylglycerol--glycerol-3-phosphate 3-phosphatidyltransferase synthesizes phosphatidylglycerophosphate (PGP). Sixth, phosphatidylglycerophosphatase and protein-tyrosine phosphatase dephosphorylates PGP to form phosphatidylglycerol (PG). Last, cardiolipin synthase catalyzes the synthesis of cardiolipin by transferring a phosphatidyl group from a second CDP-diacylglycerol to PG. It requires a divalent metal cation cofactor.

Proteins:
Glycerol-3-phosphate dehydrogenase [NAD(+)], cytoplasmic (GPD1, P21695); 1-Acyl-sn-glycerol-3-phosphate acyltransferase epsilon (AGPAT5, Q9NUQ2); Phosphatidate cytidylyltransferase 2 (CDS2, O95674); CDP-diacylglycerol--glycerol-3-phosphate 3-phosphatidyltransferase, mitochondrial (PGS1, Q32NB8); Phosphatidylglycerophosphatase and protein-tyrosine phosphatase 1 (PTPMT1, Q8WUK0); Cardiolipin synthase (CRLS1, Q9UJA2); Glycerol-3-phosphate acyltransferase

Genes in the diagram:
GPAM

Metabolites:
Coenzyme A; Cytidine monophosphate; Cytidine triphosphate; Dihydroxyacetone phosphate; Glycerol 3-phosphate; Hydrogen Ion; NAD; NADH; PG(16:0/16:0); Phosphate; Pyrophosphate; Tridecanoyl-CoA; Water

Reactions among these elements:
1. Dihydroxyacetone phosphate + NADH => Glycerol 3-phosphate + NAD; catalysed by Glycerol-3-phosphate dehydrogenase [NAD(+)], cytoplasmic (GPD1)

References:
PMID 16678169, PMID 21173190, PMID 22409430, PMID 18238778, PMID 16460752, PMID 24549054, PMID 7772607, PMID 14702039, PMID 17974005